Cardiolipin Biosynthesis CL(a-13:0/i-13:0/21:0/24:0) (PW587929)

Organism: Bos taurus
Category: Metabolic
Propagated by homology from PW386509

Summary
Cardiolipin (CL) is an important component of the inner mitochondrial membrane where it constitutes about 20% of the total lipid composition. It is essential for the optimal function of numerous enzymes that are involved in mitochondrial energy metabolism (Wikipedia). Cardiolipin biosynthesis occurs mainly in the mitochondria, but there also exists an alternative synthesis route for CDP-diacylglycerol that takes place in the endoplasmic reticulum. This second route may supplement this pathway. All membrane-localized enzymes are coloured dark green in the image. First, dihydroxyacetone phosphate (or glycerone phosphate) from glycolysis is used by the cytosolic enzyme glycerol-3-phosphate dehydrogenase [NAD(+)] to synthesize sn-glycerol 3-phosphate. Second, the mitochondrial outer membrane enzyme glycerol-3-phosphate acyltransferase esterifies an acyl-group to the sn-1 position of sn-glycerol 3-phosphate to form 1-acyl-sn-glycerol 3-phosphate (lysophosphatidic acid or LPA). Third, the enzyme 1-acyl-sn-glycerol-3-phosphate acyltransferase converts LPA into phosphatidic acid (PA or 1,2-diacyl-sn-glycerol 3-phosphate) by esterifying an acyl-group to the sn-2 position of the glycerol backbone. PA is then transferred to the inner mitochondrial membrane to continue cardiolipin synthesis. Fourth, magnesium-dependent phosphatidate cytidylyltransferase catalyzes the conversion of PA into CDP-diacylglycerol. Fifth, CDP-diacylglycerol--glycerol-3-phosphate 3-phosphatidyltransferase synthesizes phosphatidylglycerophosphate (PGP). Sixth, phosphatidylglycerophosphatase and protein-tyrosine phosphatase dephosphorylates PGP to form phosphatidylglycerol (PG). Last, cardiolipin synthase catalyzes the synthesis of cardiolipin by transferring a phosphatidyl group from a second CDP-diacylglycerol to PG. It requires a divalent metal cation cofactor.

Proteins
Glycerol-3-phosphate dehydrogenase [NAD(+)], cytoplasmic (GPD1, Q5EA88); Glycerol-3-phosphate dehydrogenase [NAD(+)], cytoplasmic (GPD1, Q2HJE6); Phosphatidate cytidylyltransferase 2 (CDS2, A0JNC1); CDP-diacylglycerol--glycerol-3-phosphate 3-phosphatidyltransferase, mitochondrial (PGS1, Q2KJ28); Glycerol-3-phosphate acyltransferase; 1-Acyl-sn-glycerol-3-phosphate acyltransferase epsilon; Phosphatidylglycerophosphatase and protein-tyrosine phosphatase 1; Cardiolipin synthase

Genes in the diagram
GPAM, AGPAT4, PTPMT1, CRLS1

Metabolites
Anteisotridecanoyl-CoA; CDP-DG(a-13:0/i-13:0); Coenzyme A; Cytidine monophosphate; Cytidine triphosphate; Dihydroxyacetone phosphate; Glycerol 3-phosphate; Hydrogen Ion; Isotridecanoyl-CoA; LysoPA(a-13:0/0:0); NAD; NADH; PA(a-13:0/i-13:0); PG(16:0/16:0); PGP(a-13:0/i-13:0); Phosphate; Pyrophosphate; Water

Reactions among these elements
1. Dihydroxyacetone phosphate + NADH => Glycerol 3-phosphate + NAD; enzyme: Glycerol-3-phosphate dehydrogenase [NAD(+)], cytoplasmic (GPD1)
2. Anteisotridecanoyl-CoA + Glycerol 3-phosphate => Coenzyme A + LysoPA(a-13:0/0:0); enzyme: Glycerol-3-phosphate acyltransferase
3. LysoPA(a-13:0/0:0) + Isotridecanoyl-CoA => PA(a-13:0/i-13:0) + Coenzyme A; enzyme: 1-Acyl-sn-glycerol-3-phosphate acyltransferase epsilon
4. Cytidine triphosphate + PA(a-13:0/i-13:0) => Pyrophosphate + CDP-DG(a-13:0/i-13:0); enzyme: Phosphatidate cytidylyltransferase 2
5. CDP-DG(a-13:0/i-13:0) + Glycerol 3-phosphate => PGP(a-13:0/i-13:0) + Cytidine monophosphate; enzyme: CDP-diacylglycerol--glycerol-3-phosphate 3-phosphatidyltransferase, mitochondrial